Transport, Outer Membrane Porin in an organism or community that the file does not name
Subsystem of SRR9275144.asm1 (Gibbons-Lab/2021_microbiome_course_data), a genome-scale metabolic model of an organism or community that the file does not name. It holds 104 reactions and 4 genes.
The model file names no subsystems; reactions are grouped by the subsystem or pathway that their identifiers have in BiGG, VMH, KEGG or MetaCyc, so a group may be only a fragment of its pathway.

1. 3AMP transport via diffusion (extracellular to periplasm)
   3 AMP [extracellular space] <-> 3 AMP [periplasm]

2. 3CMP transport via diffusion (extracellular to periplasm)
   3 CMP [extracellular space] <-> 3 CMP [periplasm]

3. LalaDgluMdap (tripeptide) transport via diffusion (extracellular to periplasm)
   L-alanine-D-glutamate-meso-2,6-diaminoheptanedioate [extracellular space] <-> L-alanine-D-glutamate-meso-2,6-diaminoheptanedioate [periplasm]

4. N-Acetyl-D-glucosamine transport via diffusion (extracellular to periplasm)
   N-Acetyl-D-glucosamine [extracellular space] <-> N-Acetyl-D-glucosamine [periplasm]

5. Acetate transport via diffusion (extracellular to periplasm)
   Acetate [extracellular space] <-> Acetate [periplasm]
   Genes: k141_119_3

6. Adenine transport via diffusion (extracellular to periplasm)
   Adenine [extracellular space] <-> Adenine [periplasm]

7. AEP transport via diffusion extracellular to periplasm
   2-Aminoethylphosphonate [extracellular space] <-> 2-Aminoethylphosphonate [periplasm]

8. D-alanyl-D-alanine (DalaDala) transport via diffusion (extracellular to periplasm)
   D-Alanyl-D-alanine [extracellular space] <-> D-Alanyl-D-alanine [periplasm]

9. L-alanine transport via diffusion (extracellular to periplasm)
   L-Alanine [extracellular space] <-> L-Alanine [periplasm]

10. GlcNAc-anhMurNAc transport via diffusion (extracellular to periplasm)
   N-Acetyl-D-glucosamine(anhydrous)N-Acetylmuramic acid [extracellular space] <-> N-Acetyl-D-glucosamine(anhydrous)N-Acetylmuramic acid [periplasm]

11. L-arginine transport via diffusion (extracellular to periplasm)
   L-Arginine [extracellular space] <-> L-Arginine [periplasm]

12. L-asparagine transport via diffusion (extracellular to periplasm)
   L-Asparagine [extracellular space] <-> L-Asparagine [periplasm]

13. Butyrate transport via diffusion (extracellular to periplasm)
   Butyrate (n-C4:0) [extracellular space] <-> Butyrate (n-C4:0) [periplasm]
   Genes: k141_119_3

14. Calcium (Ca+2) transport via diffusion (extracellular to periplasm), EC 3.6.3.8
   Calcium [extracellular space] <-> Calcium [periplasm]
   Genes: k141_119_3

15. Cadmium (Cd+2) transport via diffusion (extracellular to periplasm)
   Cadmium [extracellular space] <-> Cadmium [periplasm]
   Genes: k141_119_3

16. Choline transport via diffusion (extracellular to periplasm)
   Choline [extracellular space] <-> Choline [periplasm]

17. Cellobiose transport transport via diffusion extracellular to periplasm
   Cellobiose [extracellular space] <-> Cellobiose [periplasm]

18. Chloride (Cl-1) transport via diffusion (extracellular to periplasm)
   Chloride [extracellular space] <-> Chloride [periplasm]
   Genes: k141_119_3

19. Chloramphenicol transport via diffusion (extracellular to periplasm)
   Chloramphenicol [extracellular space] <-> Chloramphenicol [periplasm]

20. CO2 transport via diffusion (extracellular to periplasm)
   CO2 [extracellular space] <-> CO2 [periplasm]
   Genes: k141_119_3 (can also be spontaneous)

21. Cobalt (Co+2) transport via diffusion (extracellular to periplasm)
   Co2+ [extracellular space] <-> Co2+ [periplasm]
   Genes: k141_119_3

22. L-carnitine transport via diffusion (extracellular to periplasm)
   L-Carnitine [extracellular space] <-> L-Carnitine [periplasm]

23. Copper (Cu+2) transport via diffusion (extracellular to periplasm)
   Copper [extracellular space] <-> Copper [periplasm]
   Genes: k141_119_3

24. 1,5-Diaminopentane transport via diffusion (extracellular to periplasm)
   1,5-Diaminopentane [extracellular space] <-> 1,5-Diaminopentane [periplasm]

25. Decanoate transport via diffusion (extracellular to periplasm)
   Decanoate (n-C10:0) [extracellular space] <-> Decanoate (n-C10:0) [periplasm]

26. Deoxyguanosine transport via diffusion (extracellular to periplasm)
   Deoxyguanosine [extracellular space] <-> Deoxyguanosine [periplasm]

27. Deoxyinosine transport via diffusion (extracellular to periplasm)
   Deoxyinosine [extracellular space] <-> Deoxyinosine [periplasm]

28. Doxorubicin transport via diffusion (extracellular to periplasm)
   Doxorubicin [extracellular space] <-> Doxorubicin [periplasm]

29. Deoxyribose transport via diffusion extracellular to periplasm
   Deoxyribose [extracellular space] <-> Deoxyribose [periplasm]

30. D-lactate transport via diffusion (extracellular to periplasm)
   D-Lactate [extracellular space] <-> D-Lactate [periplasm]

31. Ethanol transport via diffusion (extracellular to periplasm)
   Ethanol [extracellular space] <-> Ethanol [periplasm]
   Genes: k141_119_3

32. Iron (II) transport via diffusion (extracellular to periplasm)
   Fe2+ [extracellular space] <-> Fe2+ [periplasm]
   Genes: k141_119_3 or k141_79_72

33. Iron (III) transport via diffusion (extracellular to periplasm)
   Iron (Fe3+) [extracellular space] <-> Iron (Fe3+) [periplasm]
   Genes: k141_119_3

34. Formate transport via diffusion (extracellular to periplasm)
   Formate [extracellular space] <-> Formate [periplasm]
   Genes: k141_119_3

35. D-fructose transport via diffusion (extracellular to periplasm)
   D-Fructose [extracellular space] <-> D-Fructose [periplasm]

36. L-fucose transport via diffusion (extracellular to periplasm)
   L-Fucose [extracellular space] <-> L-Fucose [periplasm]

37. Fusidic acid transport via diffusion (extracellular to periplasm)
   Fusidic acid [extracellular space] <-> Fusidic acid [periplasm]

38. D-galactarte transport via diffusion (extracellular to periplasm)
   D-Galactarate [extracellular space] <-> D-Galactarate [periplasm]

39. D-glucuronat transport via diffusion (extracellular to periplasm)
   D-Glucuronate [extracellular space] <-> D-Glucuronate [periplasm]
   Genes: k141_119_3

40. L-glutamine transport via diffusion (extracellular to periplasm)
   L-Glutamine [extracellular space] <-> L-Glutamine [periplasm]

41. Glycine betaine transport via diffusion (extracellular to periplasm)
   Glycine betaine [extracellular space] <-> Glycine betaine [periplasm]

42. Glycolate transport via diffusion (extracellular to periplasm)
   Glycolate [extracellular space] <-> Glycolate [periplasm]

43. Glycerol transport via diffusion (extracellular to periplasm)
   Glycerol [extracellular space] <-> Glycerol [periplasm]
   Genes: k141_119_3

44. Glycine transport via diffusion (extracellular to periplasm)
   Glycine [extracellular space] <-> Glycine [periplasm]

45. Guanosine transport via diffusion (extracellular to periplasm)
   Guanosine [extracellular space] <-> Guanosine [periplasm]

46. H2O transport via diffusion (extracellular to periplasm)
   H2O [extracellular space] <-> H2O [periplasm]
   Genes: k141_119_3 (can also be spontaneous)

47. Hydrogen transport via diffusion (extracellular to periplasm)
   Hydrogen [extracellular space] <-> Hydrogen [periplasm]
   Genes: k141_119_3

48. L-histidine transport via diffusion (extracellular to periplasm)
   L-Histidine [extracellular space] <-> L-Histidine [periplasm]

49. Hexanoate transport via diffusion (extracellular to periplasm)
   Hexanoate (n-C6:0) [extracellular space] <-> Hexanoate (n-C6:0) [periplasm]

50. Hypoxanthine transport via diffusion (extracellular to periplasm)
   Hypoxanthine [extracellular space] <-> Hypoxanthine [periplasm]
   Genes: k141_119_3

51. Proton transport via diffusion (extracellular to periplasm)
   H+ [extracellular space] <-> H+ [periplasm]
   Genes: k141_119_3

52. L-isoleucine transport via diffusion (extracellular to periplasm)
   L-Isoleucine [extracellular space] <-> L-Isoleucine [periplasm]
   Genes: k141_119_3

53. Indole transport via diffusion (extracellular to periplasm)
   Indole [extracellular space] <-> Indole [periplasm]

54. Potassium transport via diffusion (extracellular to periplasm)
   Potassium [extracellular space] <-> Potassium [periplasm]
   Genes: k141_119_3

55. L-alanyl-L-glutamate transport via diffusion (extracellular to periplasm)
   L-alanine-L-glutamate [extracellular space] <-> L-alanine-L-glutamate [periplasm]

56. Lactose transport via diffusion (extracellular to periplasm)
   Lactose [extracellular space] <-> Lactose [periplasm]

57. L-leucine transport via diffusion (extracellular to periplasm)
   L-Leucine [extracellular space] <-> L-Leucine [periplasm]
   Genes: k141_119_3

58. L-lysine transport via diffusion (extracellular to periplasm)
   L-Lysine [extracellular space] <-> L-Lysine [periplasm]
   Genes: k141_119_3

59. L-Lyxose transport via diffusion (extracellular to periplasm)
   L-Lyxose [extracellular space] <-> L-Lyxose [periplasm]

60. L-lactate transport via diffusion (extracellular to periplasm)
   L-Lactate [extracellular space] <-> L-Lactate [periplasm]

61. D-mannose transport via diffusion (extracellular to periplasm)
   D-Mannose [extracellular space] <-> D-Mannose [periplasm]

62. Melibiose transport via diffusion (extracellular to periplasm)
   Melibiose [extracellular space] <-> Melibiose [periplasm]

63. Methanol transport via diffusion (extracellular to periplasm)
   Methanol [extracellular space] <-> Methanol [periplasm]
   Genes: k141_119_3 (can also be spontaneous)

64. L-methionine transport via diffusion (extracellular to periplasm)
   L-Methionine [extracellular space] <-> L-Methionine [periplasm]

65. Magnesium (Mg+2) transport via diffusion (extracellular to periplasm)
   Magnesium [extracellular space] <-> Magnesium [periplasm]
   Genes: k141_119_3 or k141_130_86

66. Manganese (Mn+2) transport via diffusion (extracellular to periplasm)
   Manganese [extracellular space] <-> Manganese [periplasm]
   Genes: k141_119_3

67. Molybdate transport via diffusion (extracellular to periplasm)
   Molybdate [extracellular space] <-> Molybdate [periplasm]
   Genes: k141_119_3

68. Methanesulfonate transport via diffusion (extracellular to periplasm)
   Methanesulfonate [extracellular space] <-> Methanesulfonate [periplasm]
   Genes: k141_119_3

69. Sodium transport via diffusion (extracellular to periplasm)
   Sodium [extracellular space] <-> Sodium [periplasm]
   Genes: k141_119_3

70. Ammonia transport via diffusion (extracellular to periplasm)
   Ammonium [extracellular space] <-> Ammonium [periplasm]
   Genes: k141_119_3 (can also be spontaneous)

71. Nickel transport via diffusion (extracellular to periplasm)
   Nickel [extracellular space] <-> Nickel [periplasm]
   Genes: k141_119_3

72. Nitrite transport via diffusion (extracellular to periplasm)
   Nitrite [extracellular space] <-> Nitrite [periplasm]
   Genes: k141_119_3

73. Nitrate transport via diffusion (extracellular to periplasm)
   Nitrate [extracellular space] <-> Nitrate [periplasm]
   Genes: k141_119_3

74. Oxygen transport via diffusion (extracellular to periplasm)
   O2 [extracellular space] <-> O2 [periplasm]
   Genes: none (spontaneous)

75. Octanoate transport via diffusion (extracellular to periplasm)
   Octanoate (n-C8:0) [extracellular space] <-> Octanoate (n-C8:0) [periplasm]

76. Ornithine transport via diffusion (extracellular to periplasm)
   Ornithine [extracellular space] <-> Ornithine [periplasm]

77. Phenethylamine transport via diffusion (extracellular to periplasm)
   Phenethylamine [extracellular space] <-> Phenethylamine [periplasm]

78. Phosphate transport via diffusion (extracellular to periplasm)
   Phosphate [extracellular space] <-> Phosphate [periplasm]
   Genes: k141_119_3

79. Propionate transport via diffusion
   Propionate (n-C3:0) [extracellular space] <-> Propionate (n-C3:0) [periplasm]
   Genes: k141_119_3

80. L-Prolinylglycine transport via diffusion (extracellular to periplasm)
   L-Prolinylglycine [extracellular space] <-> L-Prolinylglycine [periplasm]

81. L-proline transport via diffusion (extracellular to periplasm)
   L-Proline [extracellular space] <-> L-Proline [periplasm]

82. Putrescine transport via diffusion (extracellular to periplasm)
   Putrescine [extracellular space] <-> Putrescine [periplasm]

83. Pyruvate transport via diffusion (extracellular to periplasm)
   Pyruvate [extracellular space] <-> Pyruvate [periplasm]
   Genes: k141_119_3

84. Ribose transport via diffusion (extracellular to periplasm)
   D-Ribose [extracellular space] <-> D-Ribose [periplasm]

85. L-rhamnose transport via diffusion (extracellular to periplasm)
   L-Rhamnose [extracellular space] <-> L-Rhamnose [periplasm]

86. Selenate transport via diffusion (extracellular to periplasm)
   Selenate [extracellular space] <-> Selenate [periplasm]

87. Selenite transport via diffusion (extracellular to periplasm)
   Selenite [extracellular space] <-> Selenite [periplasm]

88. Sulfite transport via diffusion (extracellular to periplasm)
   Sulfite [extracellular space] <-> Sulfite [periplasm]
   Genes: k141_119_3

89. Sulfate transport via diffusion (extracellular to periplasm)
   Sulfate [extracellular space] <-> Sulfate [periplasm]
   Genes: k141_119_3 or k141_53_256

90. Spermidine transport via diffusion (extracellular to periplasm)
   Spermidine [extracellular space] <-> Spermidine [periplasm]

91. Sucrose transport transport via diffusion (extracellular to periplasm)
   Sucrose [extracellular space] <-> Sucrose [periplasm]

92. Taurine transport via diffusion (extracellular to periplasm)
   Taurine [extracellular space] <-> Taurine [periplasm]
   Genes: k141_119_3

93. Thymidine transport via diffusion (extracellular to periplasm)
   Thymidine [extracellular space] <-> Thymidine [periplasm]

94. L-threonine transport via diffusion (extracellular to periplasm)
   L-Threonine [extracellular space] <-> L-Threonine [periplasm]

95. Trehalose transport via diffusion (extracellular to periplasm)
   Trehalose [extracellular space] <-> Trehalose [periplasm]

96. Thiosulfate transport via diffusion (extracellular to periplasm)
   Thiosulfate [extracellular space] <-> Thiosulfate [periplasm]
   Genes: k141_119_3

97. Tetracycline transport via diffusion (extracellular to periplasm)
   Tetracycline [extracellular space] <-> Tetracycline [periplasm]

98. Uric acid transport
   Urate [extracellular space] <-> Urate [periplasm]

99. Uracil transport via diffusion (extracellular to periplasm)
   Uracil [extracellular space] <-> Uracil [periplasm]

100. L-valine transport via diffusion (extracellular to periplasm)
   L-Valine [extracellular space] <-> L-Valine [periplasm]
   Genes: k141_119_3

101. Xanthine transport via diffusion (extracellular to periplasm)
   Xanthine [extracellular space] <-> Xanthine [periplasm]

102. Xanthosine transport via diffusion (extracellular to periplasm)
   Xanthosine [extracellular space] <-> Xanthosine [periplasm]

103. D-xylose transport via diffusion (extracellular to periplasm)
   D-Xylose [extracellular space] <-> D-Xylose [periplasm]

104. Zinc (Zn+2) transport via diffusion (extracellular to periplasm)
   Zinc [extracellular space] <-> Zinc [periplasm]
   Genes: k141_119_3